enterocyte_VMH_v2 (Anna-cell/mimeco): Fatty acid oxidation
Organism: Homo sapiens
62 reactions and 16 genes.
The model file names no subsystems; reactions are grouped by the subsystem or pathway that their identifiers have in BiGG, VMH, KEGG or MetaCyc, so a group may be only a fragment of its pathway.

1. production of propionylcarnitine
   L-Carnitine + Propanoyl-CoA -> CoA + propionyl-carnitine  (cytosol)

2. transport of butyryl carnitine in the mitochondrial matrix for final hydrolysis
   CoA + butyryl carnitine <-> L-Carnitine + Butanoyl-CoA  (mitochondrion)

3. production of octanoylcarnitine
   L-Carnitine + Octanoyl-CoA (n-C8:0CoA) <-> CoA + octanoyl carnitine  (cytosol)

4. transport of octanoyl carnitine into the extra cellular space
   octanoyl carnitine [cytosol] -> octanoyl carnitine [boundary]

5. fatty acid beta oxidation(C10:1-->C8)m
   CoA + NAD+ + H2O + trans-Dec-2-enoyl-CoA -> NADH + H+ + Acetyl-CoA + Octanoyl-CoA (n-C8:0CoA)  (mitochondrion)
   Genes: ECHS1 and HADH and ACAA2

6. fatty acid beta oxidation(C8-->C6)m
   CoA + NAD+ + H2O + FAD + Octanoyl-CoA (n-C8:0CoA) -> NADH + H+ + Acetyl-CoA + FADH2 + Hexanoyl-CoA (n-C6:0CoA)  (mitochondrion)
   Genes: ACADM and ECHS1 and HADH and ACAA2

7. fatty acid beta oxidation(C6-->C4)m
   CoA + NAD+ + H2O + FAD + Hexanoyl-CoA (n-C6:0CoA) -> NADH + H+ + Butanoyl-CoA + Acetyl-CoA + FADH2  (mitochondrion)
   Genes: ACADM and ECHS1 and HADH and ACAA2

8. fatty acid beta oxidation(C16:1-->C14:1)m
   CoA + NAD+ + H2O + Hexadecenoyl-CoA (n-C16:1CoA) + FAD -> NADH + H+ + Acetyl-CoA + FADH2 + 7-tetradecenoylcoa  (mitochondrion)

9. fatty acid beta oxidation(C14:1-->C12:1)m
   CoA + NAD+ + H2O + FAD + 7-tetradecenoylcoa -> NADH + H+ + Acetyl-CoA + FADH2 + 5-dodecenoylcoa  (mitochondrion)

10. fatty acid beta oxidation(C12:1-->C10:1)m
   CoA + NAD+ + H2O + FAD + 5-dodecenoylcoa -> NADH + H+ + Acetyl-CoA + FADH2 + 3-decenoylcoa  (mitochondrion)

11. Beta oxidation  fatty acid
   5 CoA + 5 NAD+ + 5 H2O + Octadecenoyl-CoA (n-C18:1CoA) + 4 FAD -> 5 NADH + 5 H+ + 5 Acetyl-CoA + 4 FADH2 + Octanoyl-CoA (n-C8:0CoA)  (mitochondrion)
   Genes: ACADM or ACADS

12. Beta oxidation of fatty acid
   5 CoA + 5 NAD+ + 5 H2O + 3 FAD + linoleic coenzyme A -> 5 NADH + 5 H+ + 5 Acetyl-CoA + 3 FADH2 + Octanoyl-CoA (n-C8:0CoA)  (mitochondrion)
   Genes: ACADM or ACADS

13. fatty acid beta oxidation(C18:2-->C16:2)m
   CoA + NAD+ + H2O + FAD + linoleic coenzyme A -> NADH + H+ + Acetyl-CoA + FADH2 + 7,10-hexadecadienoylcoa  (mitochondrion)
   Genes: ACADVL and HADHA and HADHB

14. fatty acid beta oxidation(C16:2-->C14:2)m
   CoA + NAD+ + H2O + FAD + 7,10-hexadecadienoylcoa -> NADH + H+ + Acetyl-CoA + FADH2 + 5,8-tetradecadienoylcoa  (mitochondrion)
   Genes: ACADVL and HADHA and HADHB

15. fatty acid beta oxidation(C14:2-->C12:2)m
   CoA + NAD+ + H2O + FAD + 5,8-tetradecadienoylcoa -> NADH + H+ + Acetyl-CoA + FADH2 + 3,6-dodecadienoylcoa  (mitochondrion)
   Genes: ACADVL and HADHA and HADHB

16. isomerization(C12:2)m
   3,6-dodecadienoylcoa -> 2,6-dodecadienoylcoa  (mitochondrion)
   Genes: ECI1

17. fatty acid beta oxidation(C12:2-->C10:1)m
   CoA + NAD+ + H2O + 2,6-dodecadienoylcoa -> NADH + H+ + Acetyl-CoA + 4-decenoylcoa  (mitochondrion)
   Genes: ECHS1 and HADH and ACAA2

18. fatty acid beta oxidation(C10:1-->C10:2)m
   FAD + 4-decenoylcoa -> FADH2 + 2,4-decadienoylcoa  (mitochondrion)
   Genes: ACADM

19. reduction(C10:2-->C10:1)m
   H+ + 2,4-decadienoylcoa + NADPH -> 3-decenoylcoa + NADP+  (mitochondrion)
   Genes: DECR1

20. fatty acid beta oxidation(C18:3-->C16:3)gm
   CoA + NAD+ + H2O + FAD + gamma-linolenoyl-CoA(4-) -> NADH + H+ + Acetyl-CoA + FADH2 + 4,7,10-hexadecatrienoylcoa  (mitochondrion)
   Genes: ACADVL and HADHA and HADHB

21. fatty acid beta oxidation(C16:3-->C16:4)gm
   FAD + 4,7,10-hexadecatrienoylcoa -> FADH2 + 2,4,7,10-hexadecatetraenoylcoa  (mitochondrion)
   Genes: ACADVL

22. fatty acid beta oxidation(C16:4-->C16:3)gm
   H+ + NADPH + 2,4,7,10-hexadecatetraenoylcoa -> NADP+ + 3,7,10-hexadecatrienoylcoa  (mitochondrion)
   Genes: DECR1

23. isomerization(C16:3)gm
   3,7,10-hexadecatrienoylcoa -> 2,7,10-hexadecatrienoylcoa  (mitochondrion)
   Genes: ECI1

24. fatty acid beta oxidation(C16:3-->C14:2)gm
   CoA + NAD+ + H2O + 2,7,10-hexadecatrienoylcoa -> NADH + H+ + Acetyl-CoA + 5,8-tetradecadienoylcoa  (mitochondrion)
   Genes: HADHA and HADHB

25. fatty acid beta oxidation(C18:3-->C16:3)m
   CoA + NAD+ + alpha-Linolenoyl-CoA + H2O + FAD -> NADH + H+ + Acetyl-CoA + FADH2 + 7,10,13-hexadecatrienoylcoa  (mitochondrion)
   Genes: ACADVL and HADHA and HADHB

26. fatty acid beta oxidation(C16:3-->C14:3)m
   CoA + NAD+ + H2O + FAD + 7,10,13-hexadecatrienoylcoa -> NADH + H+ + Acetyl-CoA + FADH2 + 5,8,11-tetradecatrienoylcoa  (mitochondrion)
   Genes: ACADVL and HADHA and HADHB

27. fatty acid beta oxidation(C14:3-->C12:3)m
   CoA + NAD+ + H2O + FAD + 5,8,11-tetradecatrienoylcoa -> NADH + H+ + Acetyl-CoA + FADH2 + 3,6,9-dodecatrienoylcoa  (mitochondrion)
   Genes: ACADVL and HADHA and HADHB

28. isomerization(C12:3)m
   3,6,9-dodecatrienoylcoa -> 2,6,9-dodecatrienoylcoa  (mitochondrion)
   Genes: ECI1

29. fatty acid beta oxidation(C12:3-->C10:2)m
   CoA + NAD+ + H2O + 2,6,9-dodecatrienoylcoa -> NADH + H+ + Acetyl-CoA + 4,7-decadienoylcoa  (mitochondrion)
   Genes: ECHS1 and HADH and ACAA2

30. fatty acid beta oxidation(C10:2-->C10:3)m
   FAD + 4,7-decadienoylcoa -> FADH2 + 2,4,7-decatrienoylcoa  (mitochondrion)
   Genes: ACADM

31. fatty acid beta oxidation(C10:3-->C10:2)m
   H+ + NADPH + 2,4,7-decatrienoylcoa -> NADP+ + 3,7-decadienoylcoa  (mitochondrion)
   Genes: DECR1

32. isomerization(C10:2)m
   3,7-decadienoylcoa -> 2,7-decadienoylcoa  (mitochondrion)
   Genes: ECI1

33. fatty acid beta oxidation(C10:2-->C8:1)m
   CoA + NAD+ + H2O + 2,7-decadienoylcoa -> NADH + H+ + Acetyl-CoA + 5-octenoylcoa  (mitochondrion)
   Genes: ECHS1 and HADH and ACAA2

34. fatty acid beta oxidation(C8:1-->C6:1)m
   CoA + NAD+ + H2O + FAD + 5-octenoylcoa -> NADH + H+ + Acetyl-CoA + FADH2 + 3-hexenoylcoa  (mitochondrion)
   Genes: ACADM and ECHS1 and HADH and ACAA2

35. isomerization(C6:1)m
   3-hexenoylcoa -> trans-Hex-2-enoyl-CoA  (mitochondrion)
   Genes: ECI1

36. fatty acid beta oxidation(C6:1-->C4:0)m
   CoA + NAD+ + H2O + trans-Hex-2-enoyl-CoA -> NADH + H+ + Butanoyl-CoA + Acetyl-CoA  (mitochondrion)
   Genes: ECHS1 and HADH and ACAA2

37. fatty acid beta oxidation(C18:4-->C16:4)x
   CoA + O2 + H2O + NAD+ + stearidonyl coenzyme A -> Acetyl-CoA + Hydrogen peroxide + NADH + H+ + 4,7,10,13-hexadecatetraenoylcoa  (peroxisome)
   Genes: ACOX1 and EHHADH and HSD17B4 and ACAA1

38. fatty acid beta oxidation(C16:4-->C16:5)x
   O2 + 4,7,10,13-hexadecatetraenoylcoa -> Hydrogen peroxide + 2,4,7,10,13-hexadecapentaenoylcoa  (peroxisome)
   Genes: ACOX1

39. fatty acid beta oxidation(C16:5-->C16:4)x
   H+ + NADPH + 2,4,7,10,13-hexadecapentaenoylcoa -> NADP+ + 3,7,10,13-hexadecatetraenoylcoa  (peroxisome)
   Genes: DECR2

40. isomerization(C16:4)x
   3,7,10,13-hexadecatetraenoylcoa -> 2,7,10,13-hexadecatetraenoylcoa  (peroxisome)
   Genes: EHHADH or ECI2

41. fatty acid beta oxidation(C16:4-->C14:3)x
   CoA + H2O + NAD+ + 2,7,10,13-hexadecatetraenoylcoa -> Acetyl-CoA + NADH + H+ + 5,8,11-tetradecatrienoylcoa  (peroxisome)
   Genes: EHHADH and HSD17B4 and ACAA1

42. fatty acid beta oxidation(C14:3-->C12:3)x
   CoA + O2 + H2O + NAD+ + 5,8,11-tetradecatrienoylcoa -> Acetyl-CoA + Hydrogen peroxide + NADH + H+ + 3,6,9-dodecatrienoylcoa  (peroxisome)
   Genes: ACOX1 and EHHADH and HSD17B4 and ACAA1

43. isomerization(C12:3)x
   3,6,9-dodecatrienoylcoa -> 2,6,9-dodecatrienoylcoa  (peroxisome)
   Genes: EHHADH or ECI2

44. fatty acid beta oxidation(C12:3-->C10:2)x
   CoA + H2O + NAD+ + 2,6,9-dodecatrienoylcoa -> Acetyl-CoA + 4,7-decadienoylcoa + NADH + H+  (peroxisome)
   Genes: EHHADH and HSD17B4 and ACAA1

45. fatty acid beta oxidation(C10:2-->C10:3)x
   O2 + 4,7-decadienoylcoa -> Hydrogen peroxide + 2,4,7-decatrienoylcoa  (peroxisome)
   Genes: ACOX1

46. fatty acid beta oxidation(C10:3-->C10:2)x
   2,4,7-decatrienoylcoa + H+ + NADPH -> 3,7-decadienoylcoa + NADP+  (peroxisome)
   Genes: DECR2

47. isomerization(C10:2)x
   3,7-decadienoylcoa -> 2,7-decadienoylcoa  (peroxisome)
   Genes: EHHADH or ECI2

48. fatty acid beta oxidation(C10:2-->C8:1)x
   CoA + H2O + 2,7-decadienoylcoa + NAD+ -> Acetyl-CoA + 5-octenoylcoa + NADH + H+  (peroxisome)
   Genes: EHHADH and HSD17B4 and ACAA1

49. fatty acid beta oxidation(C8:1-->C6:1)x
   CoA + O2 + H2O + NAD+ + 5-octenoylcoa -> Acetyl-CoA + Hydrogen peroxide + NADH + H+ + 3-hexenoylcoa  (peroxisome)
   Genes: ACOX1 and EHHADH and HSD17B4 and ACAA1

50. isomerization(C6:1)x
   3-hexenoylcoa -> trans-Hex-2-enoyl-CoA  (peroxisome)
   Genes: EHHADH or ECI2

51. fatty acid beta oxidation(C6:1-->C4:0)x
   CoA + H2O + NAD+ + trans-Hex-2-enoyl-CoA -> Acetyl-CoA + Butanoyl-CoA + NADH + H+  (peroxisome)
   Genes: EHHADH and HSD17B4 and ACAA1

52. Beta oxidation of long chain fatty acid
   CoA + NAD+ + arachidyl coenzyme A + H2O + FAD -> NADH + H+ + Acetyl-CoA + FADH2 + Stearoyl-CoA (n-C18:0CoA)  (mitochondrion)
   Genes: ACADS or ACADM

53. Beta oxidation of long chain fatty acid
   CoA + NAD+ + H2O + FAD + Stearoyl-CoA (n-C18:0CoA) -> NADH + H+ + Acetyl-CoA + FADH2 + Palmitoyl-CoA (n-C16:0CoA)  (mitochondrion)
   Genes: ACADM or ACADM or ACADS or ACADS

54. Beta oxidation of long chain fatty acid
   9 CoA + 9 NAD+ + 9 H2O + arachidonoyl-CoA(4-) + 5 FAD -> 9 NADH + 9 H+ + 10 Acetyl-CoA + 5 FADH2  (mitochondrion)
   Genes: ACADS or ACADS or ACADM or ACADM

55. Beta oxidation of fatty acid
   CoA + NAD+ + H2O + timnodonyl coenzyme A -> NADH + H+ + Acetyl-CoA + stearidonyl coenzyme A  (mitochondrion)
   Genes: ACADM or ACADS

56. fatty acid beta oxidation(C18:4-->C16:4)m
   CoA + NAD+ + H2O + FAD + stearidonyl coenzyme A -> NADH + H+ + Acetyl-CoA + FADH2 + 4,7,10,13-hexadecatetraenoylcoa  (mitochondrion)
   Genes: ACADVL and HADHA and HADHB

57. fatty acid beta oxidation(C16:4-->C16:5)m
   FAD + 4,7,10,13-hexadecatetraenoylcoa -> FADH2 + 2,4,7,10,13-hexadecapentenoylcoa  (mitochondrion)
   Genes: ACADVL

58. fatty acid beta oxidation (C16:5-->C16:4)m
   H+ + NADPH + 2,4,7,10,13-hexadecapentenoylcoa -> NADP+ + 3,7,10,13-hexadecatetraenoylcoa  (mitochondrion)
   Genes: DECR1

59. isomerization(C16:4)m
   3,7,10,13-hexadecatetraenoylcoa -> 2,7,10,13-hexadecatetraenoylcoa  (mitochondrion)
   Genes: ECI1

60. fatty acid beta oxidation(C16:4-->C14:3)m
   CoA + NAD+ + H2O + 2,7,10,13-hexadecatetraenoylcoa -> NADH + H+ + Acetyl-CoA + 5,8,11-tetradecatrienoylcoa  (mitochondrion)
   Genes: HADHA and HADHB

61. fatty acid beta oxidation(C8-->C6)x
   CoA + O2 + H2O + NAD+ + Octanoyl-CoA (n-C8:0CoA) -> Acetyl-CoA + Hydrogen peroxide + NADH + H+ + Hexanoyl-CoA (n-C6:0CoA)  (peroxisome)
   Genes: ACOX1 and EHHADH and HSD17B4 and ACAA1

62. fatty acid beta oxidation(C6-->C4)x
   CoA + O2 + H2O + NAD+ + Hexanoyl-CoA (n-C6:0CoA) -> Acetyl-CoA + Butanoyl-CoA + Hydrogen peroxide + NADH + H+  (peroxisome)
   Genes: ACOX1 and EHHADH and HSD17B4 and ACAA1

Genes: ACADM, ECHS1, HADH, ACAA2, DECR1, ACOX1, EHHADH, HSD17B4, ACAA1, ECI1, ECI2, DECR2, ACADVL, HADHA, HADHB, ACADS